One subsystem of SRR9275562.asm1 (Gibbons-Lab/2021_microbiome_course_data), a genome-scale metabolic model of an organism or community that the file does not name: 108 reactions and 73 genes.
The model file names no subsystems; reactions are grouped by the subsystem or pathway that their identifiers have in BiGG, VMH, KEGG or MetaCyc, so a group may be only a fragment of its pathway.

1. S-Propane-1,2-diol facilitated transport
   (S)-Propane-1,2-diol [extracellular space] <=> (S)-Propane-1,2-diol [cytosol]
   Genes: k141_42_101

2. Lacaldehyde reductase (S-propane-1,2-diol forming), EC 1.1.1.77
   H+ + L-Lactaldehyde + NADH <=> (S)-Propane-1,2-diol + NAD+  (cytosol)
   Genes: k141_11_2 or k141_18_90 or k141_65_39

3. 2-dehydro-3-deoxy-D-arabinonate Aldolase
   2-dehydro-3-deoxy-D-arabinonate <=> Glycolaldehyde + Pyruvate  (cytosol)
   Genes: k141_65_111

4. 2-dehydro-D-gluconate reductase (NADH)
   2-Dehydro-D-gluconate + H+ + NADH => D-Gluconate + NAD+  (cytosol)
   Genes: k141_33_92

5. 5-keto-D-gluconate 5-reductase
   D-Gluconate + NAD+ <=> 5-Dehydro-D-gluconate + H+ + NADH  (cytosol)
   Genes: k141_28_231

6. 5-dehydro-D-gluconate reductase, EC 1.1.1.69
   5-Dehydro-D-gluconate + H+ + NADPH => D-Gluconate + NADP+  (cytosol)
   Genes: k141_28_231

7. Gluconokinase, EC 2.7.1.12
   ATP + D-Gluconate => 6-Phospho-D-gluconate + ADP + H+  (cytosol)
   Genes: k141_38_26 or k141_50_34

8. Phosphogluconate phosphatase
   6-Phospho-D-gluconate + H2O => D-Gluconate + Phosphate  (cytosol)
   Genes: k141_45_41

9. L-idonate 5-dehydrogenase, EC 1.1.1.264, 1.1.1.366
   5-Dehydro-D-gluconate + H+ + NADH <=> L-Idonate + NAD+  (cytosol)

10. 2-dehydro-D-gluconate reductase (NADPH), EC 1.1.1.215
   2-Dehydro-D-gluconate + H+ + NADPH => D-Gluconate + NADP+  (cytosol)
   Genes: k141_33_92

11. N-Acetylneuraminate lyase, EC 4.1.3.3
   N-Acetylneuraminate => N-Acetyl-D-mannosamine + Pyruvate  (cytosol)
   Genes: k141_65_111

12. N-acetyl-D-mannosamine kinase, EC 2.7.1.60
   N-Acetyl-D-mannosamine + ATP => N-Acetyl-D-mannosamine 6-phosphate + ADP + H+  (cytosol)
   Genes: k141_18_53 or k141_18_72

13. N-acetylmannosamine 6-phosphate epimerase, EC 5.1.3.9
   N-Acetyl-D-mannosamine 6-phosphate <=> N-Acetyl-D-glucosamine 6-phosphate  (cytosol)

14. N-acetylglucosamine-6-phosphate deacetylase, EC 3.5.1.25
   N-Acetyl-D-glucosamine 6-phosphate + H2O => Acetate + D-Glucosamine 6-phosphate  (cytosol)
   Genes: k141_66_2

15. Glucosamine-6-phosphate deaminase, EC 3.5.99.6
   D-Glucosamine 6-phosphate + H2O => D-Fructose 6-phosphate + Ammonium  (cytosol)
   Genes: k141_66_3

16. D-fructose 6-phosphate phosphatase
   D-Fructose 6-phosphate + H2O => D-Fructose + Phosphate  (cytosol)
   Genes: k141_21_12 or k141_28_251 or k141_67_43

17. Hexokinase (D-fructose:ATP), EC 2.7.1.1, 2.7.1.4
   ATP + D-Fructose => ADP + D-Fructose 6-phosphate + H+  (cytosol)
   Genes: k141_18_70 or k141_50_25 or k141_66_5 or k141_66_7

18. Mannose-6-phosphate isomerase, EC 5.3.1.8
   D-Mannose 6-phosphate <=> D-Fructose 6-phosphate  (cytosol)
   Genes: k141_20_15 or k141_21_14

19. Sorbitol-6-phosphate dehydrogenase, EC 1.1.1.140
   NAD+ + D-Sorbitol 6-phosphate <=> D-Fructose 6-phosphate + H+ + NADH  (cytosol)

20. Xylose isomerase, EC 5.3.1.5
   D-Glucose <=> D-Fructose  (cytosol)
   Genes: k141_18_59

21. Adenosine hydrolase, EC 3.2.2.1, 3.2.2.7, 3.2.2.8
   Adenosine + H2O => Adenine + D-Ribose  (cytosol)
   Genes: k141_33_29 or k141_52_25

22. Ribokinase, EC 2.7.1.15
   ATP + D-Ribose => ADP + H+ + Alpha-D-Ribose 5-phosphate  (cytosol)
   Genes: k141_28_86 or k141_50_25

23. Phosphopentomutase, EC 5.4.2.2, 5.4.2.7
   Alpha-D-Ribose 1-phosphate <=> Alpha-D-Ribose 5-phosphate  (cytosol)
   Genes: k141_18_132 or k141_65_105

24. Ribose 5-phosphate phosphatase
   H2O + Alpha-D-Ribose 5-phosphate => Phosphate + D-Ribose  (cytosol)
   Genes: k141_21_12 or k141_28_251 or k141_67_43

25. Alcohol dehydrogenase (methanol), EC 1.1.1.244
   Methanol + NAD+ <=> Formaldehyde + H+ + NADH  (cytosol)
   Genes: k141_11_2 or k141_18_90

26. Alcohol dehydrogenase (butanol), EC 1.1.1.-
   Butanol + NAD+ <=> Butanal + H+ + NADH  (cytosol)
   Genes: k141_11_6 or k141_18_90

27. Aldehyde dehydrogenase (butanal, NAD)
   Butanal + H2O + NAD+ => Butyrate (n-C4:0) + 2 H+ + NADH  (cytosol)
   Genes: k141_65_39

28. Aldehyde dehydrogenase (phenylacetaldehyde, NAD), EC 1.2.1.39, 1.2.1.5
   H2O + NAD+ + Phenylacetaldehyde <=> 2 H+ + NADH + Phenylacetic acid  (cytosol)
   Genes: k141_65_39

29. L-arabinose isomerase, EC 5.3.1.4, 5.3.1.5
   L-Arabinose <=> L-Ribulose  (cytosol)
   Genes: k141_38_24

30. L-ribulokinase (L-ribulose), EC 2.7.1.16
   ATP + L-Ribulose => ADP + H+ + L-Ribulose 5-phosphate  (cytosol)
   Genes: k141_38_26 or k141_66_57

31. L-ribulose-phosphate 4-epimerase, EC 5.1.3.4
   L-Ribulose 5-phosphate <=> D-Xylulose 5-phosphate  (cytosol)
   Genes: k141_28_295 or k141_38_25

32. L-ascorbate 6-phosphate lactonase, EC 3.1.1.-
   L-ascorbate-6-phosphate + H2O => 3-keto-L-gulonate-6-phosphate + H+  (cytosol)

33. 3-keto-L-gulonate 6-phosphate decarboxylase, EC 4.1.1.85
   3-keto-L-gulonate-6-phosphate + H+ => CO2 + L-Xylulose 5-phosphate  (cytosol)

34. L-xylulose 5-phosphate 3-epimerase, EC 5.-.-.-, 5.1.3.22
   L-Xylulose 5-phosphate => L-Ribulose 5-phosphate  (cytosol)

35. 6-phospho-beta-glucosidase
   6-Phospho-beta-D-glucosyl-(1,4)-D-glucose + H2O => D-Glucose 6-phosphate + D-Glucose  (cytosol)

36. Phosphoglucomutase, EC 5.4.2.2, 5.4.2.5, 5.4.2.8
   D-Glucose 1-phosphate <=> D-Glucose 6-phosphate  (cytosol)
   Genes: k141_18_132 or k141_45_41 or k141_65_105

37. 3,5-cyclic-nucleotide phosphodiesterase
   Cyclic diguanosine monophosphate + H2O => 5-Phosphoguanylyl(3->5)guanosine + H+  (cytosol)
   Genes: k141_33_124

38. Cytidine hydrolase, EC 3.2.2.3, 3.2.2.8
   Cytidine + H2O => Cytosine + D-Ribose  (cytosol)
   Genes: k141_33_29

39. Diacetylchitobiose-6-phosphate hydrolase
   Diacetylchitobiose-6-phosphate + H2O => N-Acetyl-D-glucosamine 6-phosphate + N-Acetyl-D-glucosamine  (cytosol)

40. 2-dehydro-3-deoxygluconokinase, EC 2.7.1.178, 2.7.1.45
   2-Dehydro-3-deoxy-D-gluconate + ATP => 2-Dehydro-3-deoxy-D-gluconate 6-phosphate + ADP + H+  (cytosol)
   Genes: k141_50_25

41. 2,5-diketo-D-gluconate reductase
   2,5-diketo-D-gluconate + H+ + NADPH => 2-Dehydro-L-gulonate + NADP+  (cytosol)
   Genes: k141_38_7 or k141_66_58

42. 2-dehydro-L-gulonate reductase (NADH)
   2-Dehydro-L-gulonate + H+ + NADH => L-Idonate + NAD+  (cytosol)
   Genes: k141_33_92

43. 2-dehydro-L-gulonate reductase (NADPH)
   2-Dehydro-L-gulonate + H+ + NADPH => L-Idonate + NADP+  (cytosol)
   Genes: k141_33_92

44. 2,5-diketo-D-gluconate reductase (NADH)
   2,5-diketo-D-gluconate + H+ + NADH => 5-Dehydro-D-gluconate + NAD+  (cytosol)
   Genes: k141_33_92

45. 2,5-diketo-D-gluconate reductase (NADPH), EC 1.1.1.215
   2,5-diketo-D-gluconate + H+ + NADPH => 5-Dehydro-D-gluconate + NADP+  (cytosol)
   Genes: k141_33_92

46. Deoxyribokinase, EC 2.7.1.15
   ATP + Deoxyribose => 2-Deoxy-D-ribose 5-phosphate + ADP + H+  (cytosol)
   Genes: k141_28_86 or k141_50_25

47. Deoxyribose-phosphate aldolase, EC 4.1.2.4
   2-Deoxy-D-ribose 5-phosphate => Acetaldehyde + Glyceraldehyde 3-phosphate  (cytosol)

48. Aldehyde dehydrogenase (acetaldehyde, NAD), EC 1.2.1.3, 1.2.1.5
   Acetaldehyde + H2O + NAD+ => Acetate + 2 H+ + NADH  (cytosol)
   Genes: k141_65_39

49. Aldehyde dehydrogenase (acetaldehyde, NADP), EC 1.2.1.-, 1.2.1.4, 1.2.1.5
   Acetaldehyde + H2O + NADP+ => Acetate + 2 H+ + NADPH  (cytosol)
   Genes: k141_65_39

50. Glyceraldehyde-3-phosphate phosphatase
   Glyceraldehyde 3-phosphate + H2O => D-Glyceraldehyde + Phosphate  (cytosol)
   Genes: k141_67_43

51. Alcohol dehydrogenase (glycerol), EC 1.1.1.21, 1.1.1.72
   D-Glyceraldehyde + H+ + NADH <=> Glycerol + NAD+  (cytosol)
   Genes: k141_11_2 or k141_11_6 or k141_18_90 or k141_65_4

52. Glycerol kinase, EC 2.7.1.30
   ATP + Glycerol => ADP + Glycerol 3-phosphate + H+  (cytosol)
   Genes: k141_66_57

53. Glycerol-3-phosphate dehydrogenase (NADP), EC 1.1.1.94
   Glycerol 3-phosphate + NADP+ <=> Dihydroxyacetone phosphate + H+ + NADPH  (cytosol)
   Genes: k141_52_62

54. Alkaline phosphatase, EC 3.1.3.1, 3.1.3.2
   Dihydroxyacetone phosphate + H2O => Dihydroxyacetone + Phosphate  (cytosol)
   Genes: k141_33_149

55. Dihydroxyacetone phosphotransferase, EC 2.7.1.121
   Dihydroxyacetone + Phosphoenolpyruvate => Dihydroxyacetone phosphate + Pyruvate  (cytosol)
   Genes: k141_42_102 or (k141_42_102 and k141_42_103)

56. L-fuculose 1-phosphate aldolase, EC 4.1.2.17
   L-Fuculose 1-phosphate <=> Dihydroxyacetone phosphate + L-Lactaldehyde  (cytosol)
   Genes: k141_38_25

57. Lactaldehyde dehydrogenase, EC 1.2.1.22
   H2O + L-Lactaldehyde + NAD+ => 2 H+ + L-Lactate + NADH  (cytosol)
   Genes: k141_65_39

58. Glycerol-3-phosphatase, EC 3.1.3.2, 3.1.3.21
   Glycerol 3-phosphate + H2O => Glycerol + Phosphate  (cytosol)
   Genes: k141_28_251

59. D-fructose 1-phosphate phosphatase
   D-Fructose 1-phosphate + H2O => D-Fructose + Phosphate  (cytosol)
   Genes: k141_21_12 or k141_28_251 or k141_67_43

60. Beta-fructofuranosidase, EC 3.2.1.26
   H2O + Sucrose 6-phosphate => D-Fructose + D-Glucose 6-phosphate  (cytosol)
   Genes: k141_33_26

61. A-galactosidase (melibiose), EC 3.2.1.22
   H2O + Melibiose => D-Galactose + D-Glucose  (cytosol)
   Genes: k141_43_17

62. Galactokinase, EC 2.7.1.6
   ATP + D-Galactose <=> ADP + Alpha-D-Galactose 1-phosphate + H+  (cytosol)
   Genes: k141_44_11

63. UDPglucose--hexose-1-phosphate uridylyltransferase, EC 2.7.7.12
   Alpha-D-Galactose 1-phosphate + UDPglucose <=> D-Glucose 1-phosphate + UDPgalactose  (cytosol)
   Genes: k141_44_12

64. Maltodextrin phosphorylase (maltopentaose), EC 2.4.1.1
   Maltopentaose + Phosphate <=> D-Glucose 1-phosphate + Maltotetraose  (cytosol)
   Genes: k141_50_55

65. Maltodextrin phosphorylase (maltohexaose), EC 2.4.1.1
   Maltohexaose + Phosphate <=> D-Glucose 1-phosphate + Maltopentaose  (cytosol)
   Genes: k141_50_55

66. Maltodextrin phosphorylase (maltoheptaose), EC 2.4.1.1
   Maltoheptaose + Phosphate <=> D-Glucose 1-phosphate + Maltohexaose  (cytosol)
   Genes: k141_50_55

67. Amylomaltase (maltohexaose), EC 2.4.1.25
   Maltose + Maltohexaose => D-Glucose + Maltoheptaose  (cytosol)
   Genes: k141_23_7 or k141_45_57

68. Maltodextrin glucosidase (maltoheptaose), EC 3.2.1.20
   H2O + Maltoheptaose => D-Glucose + Maltohexaose  (cytosol)
   Genes: k141_43_3 or k141_54_9

69. Maltodextrin glucosidase (maltohexaose), EC 3.2.1.20
   H2O + Maltohexaose => D-Glucose + Maltopentaose  (cytosol)
   Genes: k141_43_3 or k141_54_9

70. Amylomaltase (maltopentaose), EC 2.4.1.25
   Maltose + Maltopentaose => D-Glucose + Maltohexaose  (cytosol)
   Genes: k141_23_7 or k141_45_57

71. Maltodextrin glucosidase (maltopentaose), EC 3.2.1.20, 3.2.1.74
   H2O + Maltopentaose => D-Glucose + Maltotetraose  (cytosol)
   Genes: k141_43_3 or k141_54_9

72. Amylomaltase (maltotetraose), EC 2.4.1.25
   Maltose + Maltotetraose => D-Glucose + Maltopentaose  (cytosol)
   Genes: k141_23_7 or k141_45_57

73. Maltodextrin glucosidase (maltotetraose)
   H2O + Maltotetraose => D-Glucose + Maltotriose  (cytosol)
   Genes: k141_43_3 or k141_54_9

74. Amylomaltase (maltotriose), EC 2.4.1.25
   Maltose + Maltotriose => D-Glucose + Maltotetraose  (cytosol)
   Genes: k141_23_7 or k141_45_57

75. Maltodextrin glucosidase (maltotriose), EC 3.2.1.20
   H2O + Maltotriose => D-Glucose + Maltose  (cytosol)
   Genes: k141_43_3 or k141_54_9

76. Maltose trehalose isomerase, EC 5.4.99.16
   Trehalose <=> Maltose  (cytosol)
   Genes: k141_43_3 or k141_43_5

77. UDPglucose 4-epimerase, EC 5.1.3.2
   UDPglucose <=> UDPgalactose  (cytosol)
   Genes: k141_18_119 or k141_18_92

78. Galactitol-1-phosphate dehydrogenase, EC 1.1.1.251
   Galactitol 1-phosphate + NAD+ <=> H+ + NADH + D-Tagatose 6-phosphate  (cytosol)
   Genes: k141_23_3 or k141_65_4

79. 3-hydroxyadipyl-CoA dehydrogenase (NAD+), EC 1.1.1.157, 1.1.1.35
   (3S)-3-Hydroxyadipyl-CoA + NAD+ <=> H+ + NADH + 3-Oxoadipyl-CoA  (cytosol)
   Genes: k141_33_70

80. Hydroxypyruvate reductase (NADH), EC 1.1.1.26, 1.1.1.29, 1.1.1.81
   H+ + Hydroxypyruvate + NADH => (R)-Glycerate + NAD+  (cytosol)
   Genes: k141_23_10 or k141_33_92 or k141_66_37 or k141_66_42

81. Hydroxypyruvate reductase (NADPH), EC 1.1.1.79, 1.1.1.81
   H+ + Hydroxypyruvate + NADPH => (R)-Glycerate + NADP+  (cytosol)
   Genes: k141_33_92 or k141_66_37

82. Acetyl-CoA:hexanoate-CoA transferase, EC 2.8.3.8
   Acetyl-CoA + Hexanoate (n-C6:0) => Acetate + Hexanoyl-CoA (n-C6:0CoA)  (cytosol)

83. Myo-Inositol:oxygen oxidoreductase, EC 1.13.99.1
   Myo-Inositol + O2 <=> D-Glucuronate + H2O + H+  (cytosol)

84. B-galactosidase, EC 3.2.1.108, 3.2.1.23
   H2O + Lactose => D-Galactose + D-Glucose  (cytosol)
   Genes: k141_33_171 or k141_65_85 or k141_67_105

85. B-galactosidase, EC 3.2.1.108, 3.2.1.23
   H2O + Lactose => D-Galactose + D-Glucose  (periplasm)
   Genes: k141_18_6

86. Malate decarboxylating oxidoreductase (decarboxylating), EC 1.1.1.83
   D-Malate + NAD+ => CO2 + NADH + Pyruvate  (cytosol)
   Genes: k141_44_19

87. 3-Methylbutanoyl-CoA:(acceptor) 2,3-oxidoreductase, EC 1.3.8.4, 1.3.8.7, 1.3.99.10
   FAD + Isovaleryl-CoA <=> 3-Methylbut-2-enoyl-CoA + FADH2  (cytosol)

88. 2-methylcitrate dehydratase, EC 4.2.1.79
   2-Methylcitrate => Cis-2-Methylaconitate + H2O  (cytosol)

89. 2-methylisocitrate dehydratase, EC 4.2.1.99
   Cis-2-Methylaconitate + H2O <=> Methylisocitrate  (cytosol)
   Genes: k141_28_50

90. Methylmalonyl-CoA decarboxylase, EC 4.1.1.41, 4.1.1.9
   H+ + (S)-Methylmalonyl-CoA => CO2 + Propanoyl-CoA  (cytosol)
   Genes: k141_40_7

91. Phosphate acetyltransferase, EC 2.3.1.222, 2.3.1.8
   Phosphate + Propanoyl-CoA => CoA + Propanoyl phosphate  (cytosol)
   Genes: k141_67_111

92. Propionate kinase, EC 2.7.2.15
   ADP + Propanoyl phosphate <=> ATP + Propionate (n-C3:0)  (cytosol)
   Genes: k141_67_110

93. 2-Oxobutanoate formate lyase, EC 2.3.1.54
   2-Oxobutanoate + CoA => Formate + Propanoyl-CoA  (cytosol)
   Genes: k141_67_137 or (k141_67_137 and k141_67_138)

94. Phosphoglycolate phosphatase, EC 3.1.3.18
   2-Phosphoglycolate + H2O => Glycolate + Phosphate  (cytosol)
   Genes: k141_45_41 or k141_67_43

95. Phosphomannomutase, EC 5.4.2.8
   D-Mannose 1-phosphate <=> D-Mannose 6-phosphate  (cytosol)
   Genes: k141_18_132 or k141_20_15 or k141_65_105

96. Mannose 6-phosphate phosphatase
   H2O + D-Mannose 6-phosphate => D-Mannose + Phosphate  (cytosol)
   Genes: k141_21_12 or k141_28_251 or k141_67_43

97. Hexokinase (D-mannose:ATP), EC 2.7.1.1, 2.7.1.7
   ATP + D-Mannose => ADP + H+ + D-Mannose 6-phosphate  (cytosol)
   Genes: k141_18_72 or k141_66_5

98. Propane-1,2-diol:NADP+ 1-oxidoreductase, EC 1.1.1
   H+ + D-Lactaldehyde + NADPH => (R)-Propane-1,2-diol + NADP+  (cytosol)
   Genes: k141_66_58

99. Ribulose-5-Phosphate Phosphatase
   H2O + D-Ribulose 5-phosphate => Phosphate + D-Ribulose  (cytosol)
   Genes: k141_67_43

100. Sucrose hydrolyzing enzyme, EC 2.4.1.10, 2.4.1.4, 2.4.1.9, 3.2.1.10, 3.2.1.20, 3.2.1.26, 3.2.1.48
   H2O + Sucrose => D-Fructose + D-Glucose  (cytosol)
   Genes: k141_33_26 or k141_43_3

101. Trehalose-6-phosphate hydrolase, EC 3.2.1.122, 3.2.1.93
   H2O + Alpha,alpha'-Trehalose 6-phosphate => D-Glucose 6-phosphate + D-Glucose  (cytosol)
   Genes: k141_43_3

102. Uridine hydrolase, EC 3.2.2.3
   H2O + Uridine => D-Ribose + Uracil  (cytosol)
   Genes: k141_33_29

103. Xylose isomerase, EC 5.3.1.5
   D-Xylose <=> D-Xylulose  (cytosol)
   Genes: k141_18_59

104. Xylulokinase, EC 2.7.1.17
   ATP + D-Xylulose => ADP + H+ + D-Xylulose 5-phosphate  (cytosol)
   Genes: k141_18_54 or k141_38_26 or k141_66_57

105. Gamma-glutamyl-gamma aminobutyric acid dehydrogenase, EC 1.2.1.-
   Gamma-glutamyl-gamma-butyraldehyde + H2O + NADP+ <=> Gamma-glutamyl-gamma aminobutyric acid + 2 H+ + NADPH  (cytosol)

106. Gamma-glutamyl-gamma-aminobutyric acid hydrolase, EC 3.5.1.94
   Gamma-glutamyl-gamma aminobutyric acid + H2O => 4-Aminobutanoate + L-Glutamate  (cytosol)
   Genes: k141_38_23

107. Gamma glutamyl putrescine synthase, EC 6.3.1.11
   ATP + L-Glutamate + Putrescine => ADP + Gamma-glutamyl-putrescine + H+ + Phosphate  (cytosol)
   Genes: k141_66_48

108. Gamma glutamyl putrescine oxidase
   Gamma-glutamyl-putrescine + H2O + O2 => Gamma-glutamyl-gamma-butyraldehyde + Hydrogen peroxide + Ammonium  (cytosol)

Subsystem: Alternate Carbon Metabolism